Organism: Bos taurus
Category: Metabolic

## Description
A triglyceride (TG, triacylglycerol, TAG, or triacylglyceride) is an ester derived from glycerol and three fatty acids. Triglycerides are the main constituents of body fat in humans and other animals, as well as vegetable fat. They are also present in the blood to enable the bidirectional transference of adipose fat and blood glucose from the liver, and are a major component of human skin oils (Wikipedia). De novo biosynthesis of triglycerides is also known as the phosphatidic acid pathway, and it is mainly associated with the liver and adipose tissue. All membrane-localized enzymes are coloured dark green in the image. First, dihydroxyacetone phosphate (or glycerone phosphate) from glycolysis is used by the cytosolic enzyme glycerol-3-phosphate dehydrogenase [NAD(+)] to synthesize sn-glycerol 3-phosphate. Second, the mitochondrial outer membrane enzyme glycerol-3-phosphate acyltransferase esterifies an acyl-group to the sn-1 position of sn-glycerol 3-phosphate to form 1-acyl-sn-glycerol 3-phosphate (lysophosphatidic acid or LPA). The next three steps are localized to the endoplasmic reticulum membrane. The enzyme 1-acyl-sn-glycerol-3-phosphate acyltransferase converts LPA into phosphatidic acid (1,2-diacyl-sn-glycerol 3-phosphate) by esterifying an acyl-group to the sn-2 position of the glycerol backbone. Next, magnesium-dependent phosphatidate phosphatase catalyzes the conversion of phosphatidic acid into diacylglycerol. Last, the enzyme diacylglycerol O-acyltransferase synthesizes triacylglycerol from diacylglycerol and a fatty acyl-CoA.

## Reactions and transport
1. NADH + Dihydroxyacetone phosphate + Hydrogen Ion => NAD + Glycerol 3-phosphate; enzyme: Glycerol-3-phosphate dehydrogenase [NAD(+)], cytoplasmic (GPD1)
2. Isodocosanoyl-CoA + Glycerol 3-phosphate => Coenzyme A + LPA(i-22:0/0:0); enzyme: Dihydroxyacetone phosphate acyltransferase (GNPAT)
3. Transport: LPA(i-22:0/0:0) [Mitochondrial Outer Membrane] => LPA(i-22:0/0:0) [Endoplasmic Reticulum Membrane]
4. LPA(i-22:0/0:0) + Tetradecanoyl-CoA => Coenzyme A + PA(i-22:0/14:0); enzyme: 1-acyl-sn-glycerol-3-phosphate acyltransferase alpha (AGPAT1)
5. PA(i-22:0/14:0) + Water => DG(i-22:0/14:0/0:0) + Phosphate; enzyme: Lipin 1 (LPIN1)
6. DG(i-22:0/14:0/0:0) + Pentadecanoyl-CoA => Coenzyme A + TG(i-22:0/14:0/15:0); enzyme: Diacylglycerol O-acyltransferase 1 (DGAT1)

## Linked pathways
Glycolysis via Dihydroxyacetone phosphate

## Proteins
Glycerol-3-phosphate dehydrogenase [NAD(+)], cytoplasmic (GPD1, Q5EA88); Dihydroxyacetone phosphate acyltransferase (GNPAT, A4IF87); Lipin 1 (LPIN1, E1BPE8); Diacylglycerol O-acyltransferase 1 (DGAT1, Q8MK44); 1-acyl-sn-glycerol-3-phosphate acyltransferase alpha (AGPAT1, Q95JH2)

## Metabolites
Coenzyme A; DG(i-22:0/14:0/0:0); Dihydroxyacetone phosphate; Glycerol 3-phosphate; Hydrogen Ion; Isodocosanoyl-CoA; LPA(i-22:0/0:0); NAD; NADH; PA(i-22:0/14:0); Pentadecanoyl-CoA; Phosphate; TG(i-22:0/14:0/15:0); Tetradecanoyl-CoA; Water

Pathway: De Novo Triacylglycerol Biosynthesis TG(i-22:0/14:0/15:0) (SMP0111522, PW112565)